205920.11 (emmamglass/PATHGENN): Lysine biosynthesis
Organism: Ehrlichia chaffeensis str. Arkansas
9 reactions and 5 genes.
The model file names no subsystems; reactions are grouped by the subsystem or pathway that their identifiers have in BiGG, VMH, KEGG or MetaCyc, so a group may be only a fragment of its pathway.
Identifiers like halk:CUU95_12670 are KEGG genes, often of other species, which seem to stand in for this genome's matching genes.

- Ala-Ala + UDP-N-acetylmuramoyl-L-alanyl-D-gamma-glutamyl-meso-2-6-diaminopimelate + ATP ⇌ UDP-N-acetylmuramoyl-L-alanyl-D-glutamyl-6-carboxy-L-lysyl-D-alanyl- D-alanine + ADP + Phosphate + H+ in the cytosol. UDP-N-acetylmuramoyl-L-alanyl-D-glutamyl-meso-2,6-diaminopimeloyl-D-alanyl-D-alanine synthetase (EC 6.3.2.10, 6.3.2.15), encoded by halk:CUU95_12670 or hmo:HM1_1592.
- tetrahydrodipicolinate + NAD ⇌ Dihydrodipicolinate + NADH + H+ in the cytosol. (S)-2,3,4,5-tetrahydropyridine-2,6-dicarboxylate:NAD(P)+ oxidoreductase (EC 1.3.1.26), encoded by ech:ECH_0443.
- NADP + tetrahydrodipicolinate ⇌ NADPH + H+ + Dihydrodipicolinate in the cytosol. (S)-2,3,4,5-tetrahydropyridine-2,6-dicarboxylate:NAD(P)+ oxidoreductase (EC 1.3.1.26), encoded by ech:ECH_0443.
- N-Succinyl-L-2,6-diaminopimelate + 2-Oxoglutarate ⇌ N-Succinyl-L-2-amino-6-oxopimelate + L-Glutamate in the cytosol. N-Succinyl-L-2,6-Diaminoheptanedioate:2-Oxoglutarate Amino-Transferase (EC 2.6.1.17), encoded by ech:ECH_0886.
- L-2-Aminoadipate + 2-Oxoglutarate ⇌ L-Glutamate + 2-Oxoadipate in the cytosol. L-2-Aminoadipate:2-oxoglutarate aminotransferase (EC 2.6.1.39), no gene assigned.
- H2O + Succinyl-CoA + tetrahydrodipicolinate ⇌ N-Succinyl-L-2-amino-6-oxopimelate + CoA in the cytosol. Succinyl-Coa:2,3,4,5-Tetrahydropyridine-2,6-Dicarboxylate N-Succinyltransferase (EC 2.3.1.117), no gene assigned.
- N-Succinyl-L-2,6-diaminopimelate + H2O ⇌ LL-2,6-Diaminopimelate + Succinate in the cytosol. N-Succinyl-LL-2,6-diaminoheptanedioate amidohydrolase (EC 3.5.1.18), no gene assigned.
- LL-2,6-Diaminopimelate ⇌ meso-2,6-Diaminopimelate in the cytosol. LL-2,6-Diaminoheptanedioate 2-epimerase (EC 5.1.1.7), no gene assigned.
- meso-2,6-Diaminopimelate + H+ → L-Lysine + CO2 in the cytosol. DAP-decarboxylase (EC 4.1.1.20), encoded by ech:ECH_0485.

Genes: halk:CUU95_12670, hmo:HM1_1592, ech:ECH_0485, ech:ECH_0443, ech:ECH_0886